PWY-8443 in an organism or community that the file does not name
Subsystem of filtered-Reactions.tbl (DriesClose/Validation-PaRMMoSaHN), a genome-scale metabolic model of an organism or community that the file does not name. It holds 3 reactions and 2 genes.

- L-Serine => Pyruvate + NH3 in the cytosol. L-serine ammonia-lyase (EC 4.3.1.17, 4.2.1.13), encoded by KMAKEL_00405. KEGG R00220, R00223; MetaNetX MNXR104339.
- L-Alanine <=> D-Alanine in the cytosol. alanine racemase (EC 5.1.1.10, 5.1.1.1), encoded by KMAKEL_16170. KEGG R00401; MetaNetX MNXR95693.
- L-Threonine => NH3 + 2-Oxobutyrate in the cytosol. L-threonine ammonia-lyase (2-oxobutanoate-forming) (EC 4.3.1.19, 4.2.1.16), encoded by KMAKEL_00405. KEGG R00996; MetaNetX MNXR104714.

Genes: KMAKEL_00405, KMAKEL_16170